One subsystem of C_beijerinckii_13821 (DriesClose/Validation-PaRMMoSaHN), a genome-scale metabolic model of an organism or community that the file does not name: 29 reactions and 12 genes.

1. Adenosine 5'-monophosphate phosphohydrolase, EC 3.1.3.5
   H2O + AMP → Phosphate + Adenosine  (cytosol)
   Genes: EGBHEG_18525

2. Adenosine aminohydrolase, EC 3.5.4.4
   H2O + H+ + Adenosine → NH3 + Inosine  (cytosol)
   Genes: EGBHEG_19285

3. inosine:phosphate alpha-D-ribosyltransferase, EC 2.4.2.1
   Phosphate + Inosine ⇌ Ribose 1-phosphate + HYXN  (cytosol)
   Genes: EGBHEG_00205 or EGBHEG_10585 or EGBHEG_10700 or EGBHEG_16100

4. hypoxanthine:NAD+ oxidoreductase, EC 1.17.1.4
   H2O + NAD + HYXN ⇌ H+ + NADH + XAN  (cytosol)
   Genes: EGBHEG_01185 or EGBHEG_01195 or EGBHEG_01200 or EGBHEG_25080 or EGBHEG_25085 or EGBHEG_25115

5. Deoxyinosine:orthophosphate ribosyltransferase, EC 2.4.2.1
   Phosphate + Deoxyinosine ⇌ HYXN + deoxyribose-1-phosphate  (cytosol)
   Genes: EGBHEG_00205 or EGBHEG_10585 or EGBHEG_10700 or EGBHEG_16100

6. Deoxyguanosine:orthophosphate ribosyltransferase, EC 2.4.2.1
   Phosphate + Deoxyguanosine ⇌ Guanine + deoxyribose-1-phosphate  (cytosol)
   Genes: EGBHEG_00205 or EGBHEG_10585 or EGBHEG_10700 or EGBHEG_16100

7. guanosine:phosphate alpha-D-ribosyltransferase, EC 2.4.2.1
   Phosphate + Guanosine ⇌ Ribose 1-phosphate + Guanine  (cytosol)
   Genes: EGBHEG_00205 or EGBHEG_10585 or EGBHEG_10700 or EGBHEG_16100

8. Adenosine:phosphate alpha-D-ribosyltransferase, EC 2.4.2.1
   Phosphate + Adenosine ⇌ Adenine + Ribose 1-phosphate  (cytosol)
   Genes: EGBHEG_00205 or EGBHEG_10585 or EGBHEG_10700 or EGBHEG_16100

9. Deoxyadenosine:orthophosphate ribosyltransferase, EC 2.4.2.1
   Phosphate + Deoxyadenosine ⇌ Adenine + deoxyribose-1-phosphate  (cytosol)
   Genes: EGBHEG_00205 or EGBHEG_10585 or EGBHEG_10700 or EGBHEG_16100

10. deoxyuridine:orthophosphate 2-deoxy-D-ribosyltransferase, EC 2.4.2.1
   Phosphate + Deoxyuridine ⇌ Uracil + deoxyribose-1-phosphate  (cytosol)
   Genes: EGBHEG_00205 or EGBHEG_10585 or EGBHEG_10700 or EGBHEG_16100

11. purine-nucleoside:phosphate ribosyltransferase, EC 2.4.2.1
   Phosphate + Nebularine ⇌ Ribose 1-phosphate + Purine  (cytosol)
   Genes: EGBHEG_00205 or EGBHEG_10585 or EGBHEG_10700 or EGBHEG_16100

12. Cytidine-5'-monophosphate phosphohydrolase, EC 3.1.3.5
   H2O + CMP → Phosphate + Cytidine  (cytosol)
   Genes: EGBHEG_18525

13. Uridine 5'-monophosphate phosphohydrolase, EC 3.1.3.5
   H2O + UMP → Phosphate + Uridine  (cytosol)
   Genes: EGBHEG_18525

14. Inosine 5'-monophosphate phosphohydrolase, EC 3.1.3.5
   H2O + IMP → Phosphate + Inosine  (cytosol)
   Genes: EGBHEG_18525

15. Guanosine 5'-monophosphate phosphohydrolase, EC 3.1.3.5
   H2O + GMP → Phosphate + Guanosine  (cytosol)
   Genes: EGBHEG_18525

16. Thymidylate 5'-phosphohydrolase, EC 3.1.3.5
   H2O + dTMP → Phosphate + Thymidine  (cytosol)
   Genes: EGBHEG_18525

17. 2'-Deoxycytidine 5'-monophosphate phosphohydrolase, EC 3.1.3.5
   H2O + dCMP → Phosphate + Deoxycytidine  (cytosol)
   Genes: EGBHEG_18525

18. 2'-Deoxyguanosine 5'-monophosphate phosphohydrolase, EC 3.1.3.5
   H2O + dGMP → Phosphate + Deoxyguanosine  (cytosol)
   Genes: EGBHEG_18525

19. 2'-Deoxyadenosine 5'-monophosphate phosphohydrolase, EC 3.1.3.5
   H2O + dAMP → Phosphate + Deoxyadenosine  (cytosol)
   Genes: EGBHEG_18525

20. Deoxyadenosine aminohydrolase, EC 3.5.4.4
   H2O + H+ + Deoxyadenosine → NH3 + Deoxyinosine  (cytosol)
   Genes: EGBHEG_19285

21. 2'-Deoxyuridine 5'-monophosphate phosphohydrolase, EC 3.1.3.5
   H2O + dUMP → Phosphate + Deoxyuridine  (cytosol)
   Genes: EGBHEG_18525

22. Nicotinamide ribonucleotide phosphohydrolase, EC 3.1.3.5
   H2O + Nicotinamide ribonucleotide → Phosphate + N-Ribosylnicotinamide  (cytosol)
   Genes: EGBHEG_18525

23. N-Ribosylnicotinamide:orthophosphate ribosyltransferase, EC 2.4.2.1
   Phosphate + N-Ribosylnicotinamide → H+ + Nicotinamide + Ribose 1-phosphate  (cytosol)
   Genes: EGBHEG_00205 or EGBHEG_10585 or EGBHEG_10700 or EGBHEG_16100

24. Xanthosine 5'-phosphate phosphohydrolase, EC 3.1.3.5
   H2O + XMP → Phosphate + Xanthosine  (cytosol)
   Genes: EGBHEG_18525

25. Xanthosine:orthophosphate ribosyltransferase, EC 2.4.2.1
   Phosphate + Xanthosine → Ribose 1-phosphate + XAN  (cytosol)
   Genes: EGBHEG_00205 or EGBHEG_10585 or EGBHEG_10700 or EGBHEG_16100

26. Nicotinate D-ribonucleotide phosphohydrolase, EC 3.1.3.5
   H2O + Nicotinate ribonucleotide → Phosphate + Nicotinate D-ribonucleoside  (cytosol)
   Genes: EGBHEG_18525

27. Nicotinate D-ribonucleoside:orthophosphate ribosyltransferase, EC 2.4.2.1
   Phosphate + Nicotinate D-ribonucleoside → H+ + Ribose 1-phosphate + Niacin  (cytosol)
   Genes: EGBHEG_00205 or EGBHEG_10585 or EGBHEG_10700 or EGBHEG_16100

28. 5'-ribonucleotide phosphohydrolase, EC 3.1.3.5
   H2O + 5'-Ribonucleotide → Phosphate + H+ + Ribonucleoside  (cytosol)
   Genes: EGBHEG_18525

29. 5'-nucleotidase (dIMP), EC 3.1.3.5
   H2O + dIMP → Phosphate + Deoxyinosine  (cytosol)
   Genes: EGBHEG_18525

Subsystem: adenosine nucleotides degradation II